One subsystem of Skeletal Muscle ['T3(81448)'] (ACabbia/tissueModels-distance), a genome-scale metabolic model of an organism or community that the file does not name: 23 reactions and 44 genes.
The model file names no subsystems; reactions are grouped by the subsystem or pathway that their identifiers have in BiGG, VMH, KEGG or MetaCyc, so a group may be only a fragment of its pathway.

reaction | equation | compartment | EC | gene rule | PMID
N-acetylglucosamine-6-phosphate deacetylase | N-acetyl-D-glucosamine 6-phosphate(2-) + H2O → acetate + D-glucosamine 6-phosphate | cytoplasm | 3.5.1.25 | HGNC:24262 | -
glucosamine-6-phosphate deaminase | D-glucosamine 6-phosphate + H2O → D-fructose 6-phosphate(2-) + ammonium | cytoplasm | 3.5.99.6 | HGNC:21526 or HGNC:4417 | -
mannose-6-phosphate isomerase | D-mannose 6-phosphate ⇌ D-fructose 6-phosphate(2-) | cytoplasm | 5.3.1.8 | HGNC:7216 | -
alcohol dehydrogenase (methanol) | methanol + NAD(1-) ⇌ formaldehyde + H+ + NADH(2-) | cytoplasm | 1.1.1.244 | HGNC:16354 or (HGNC:249 and HGNC:250) or (HGNC:249 and HGNC:251) or HGNC:249 or (HGNC:250 and HGNC:251) or HGNC:250 or HGNC:251 or HGNC:252 or HGNC:253 or HGNC:255 or HGNC:256 or HGNC:28697 | -
N-acetyl-D-mannosamine kinase | aldehydo-N-acetyl-D-mannosamine + ATP(4-) → N-acetyl-D-mannosamine 6-phosphate(2-) + ADP(3-) + H+ | cytoplasm | 2.7.1.60 | HGNC:17174 or HGNC:23657 | -
Deoxyribokinase | ATP(4-) + 2-deoxy-D-ribose → 2-deoxy-D-ribose 5-phosphate(2-) + ADP(3-) + H+ | cytoplasm | 2.7.1.15 | HGNC:30325 | -
deoxyribose-phosphate aldolase | 2-deoxy-D-ribose 5-phosphate(2-) → acetaldehyde + glyceraldehyde 3-phosphate(2-) | cytoplasm | 4.1.2.4 | HGNC:24269 | -
aldehyde dehydrogenase (acetaldehyde, NAD) | acetaldehyde + H2O + NAD(1-) → acetate + 2 H+ + NADH(2-) | cytoplasm | 1.2.1.3, 1.2.1.5 | HGNC:15472 or HGNC:402 or HGNC:403 or HGNC:405 or HGNC:407 or HGNC:409 or HGNC:410 or HGNC:411 or HGNC:412 or HGNC:877 | -
aldehyde dehydrogenase (acetaldehyde, NADP) | acetaldehyde + H2O + NADP(3-) → acetate + 2 H+ + NADPH(4-) | cytoplasm | 1.2.1.-, 1.2.1.4, 1.2.1.5 | HGNC:15472 or HGNC:403 or HGNC:405 or HGNC:407 or HGNC:410 or HGNC:411 or HGNC:412 | -
Hydroxypyruvate reductase (NADPH) | H+ + 3-hydroxypyruvate + NADPH(4-) → D-glycerate + NADP(3-) | cytoplasm | 1.1.1, 1.1.1.79, 1.1.1.81 | HGNC:4570 | -
Propane-1,2-diol:NADP+ 1-oxidoreductase | H+ + (R)-lactaldehyde + NADPH(4-) → (R)-propane-1,2-diol + NADP(3-) | cytoplasm | 1.1.1 | HGNC:380 or HGNC:381 or HGNC:389 | -
glycerol kinase | ATP(4-) + glycerol → ADP(3-) + sn-glycerol 3-phosphate(2-) + H+ | cytoplasm | 2.7.1.30 | HGNC:4289 or HGNC:4291 | -
hexokinase (D-mannose:ATP) | ATP(4-) + D-mannose → ADP(3-) + H+ + D-mannose 6-phosphate | cytoplasm | 2.7.1.1, 2.7.1.7 | HGNC:23302 or HGNC:4195 or HGNC:4922 or HGNC:4923 or HGNC:4925 | -
phosphomannomutase | D-mannose 1-phosphate ⇌ D-mannose 6-phosphate | cytoplasm | 5.4.2.8 | HGNC:8906 or HGNC:9114 or HGNC:9115 | -
hexokinase (D-fructose:ATP) | ATP(4-) + D-fructose → ADP(3-) + D-fructose 6-phosphate(2-) + H+ | cytoplasm | 2.7.1.1, 2.7.1.4 | HGNC:23302 or HGNC:4195 or HGNC:4922 or HGNC:4923 or HGNC:4925 | -
lactaldehyde dehydrogenase | H2O + (S)-lactaldehyde + NAD(1-) → 2 H+ + (S)-lactate + NADH(2-) | cytoplasm | 1.2.1.22 | HGNC:15472 or HGNC:402 or HGNC:403 or HGNC:405 or HGNC:409 or HGNC:410 or HGNC:411 or HGNC:412 or HGNC:877 | -
phosphoglucomutase | alpha-D-glucose 1-phosphate(2-) ⇌ D-glucopyranose 6-phosphate(2-) | cytoplasm | 5.4.2.2, 5.4.2.5, 5.4.2.8 | HGNC:8905 or HGNC:8906 | -
phosphopentomutase | alpha-D-ribose 1-phosphate(2-) ⇌ alpha-D-ribofuranose 5-phosphate | cytoplasm | 5.4.2, 5.4.2.2, 5.4.2.7 | HGNC:8905 or HGNC:8906 | -
ribokinase | ATP(4-) + D-ribose → ADP(3-) + H+ + alpha-D-ribofuranose 5-phosphate | cytoplasm | 2.7.1.15 | HGNC:30325 | -
UDPglucose 4-epimerase | UDP-D-glucose(2-) ⇌ UDP-D-galactose(2-) | cytoplasm | 5.1.3.2 | HGNC:4116 | -
acetate-CoA ligase (ADP-forming) | ATP(4-) + coenzyme A(4-) + propionate → ADP(3-) + phosphate + propionyl-CoA(4-) | cytoplasm | 6.2.1.13 | HGNC:15814 | -
2-methylcitrate synthase | H2O + oxaloacetate(2-) + propionyl-CoA(4-) → 2-methylcitrate(3-) + coenzyme A(4-) + H+ | cytoplasm | 2.3.3.5 | - | -
phenylacetate-CoA ligase | ATP(4-) + coenzyme A(4-) + phenylacetate → AMP(2-) + phenylacetyl-CoA(4-) + diphosphate(3-) | cytoplasm | 6.2.1.30 | - | -

Genes: HGNC:15814, HGNC:24262, HGNC:16354, HGNC:249, HGNC:250, HGNC:251, HGNC:252, HGNC:253, HGNC:255, HGNC:256, HGNC:28697, HGNC:15472, HGNC:402, HGNC:403, HGNC:405, HGNC:407, HGNC:409, HGNC:410, HGNC:411, HGNC:412, HGNC:877, HGNC:17174, HGNC:23657, HGNC:30325, HGNC:24269, HGNC:21526, HGNC:4417, HGNC:4289, HGNC:4291, HGNC:23302, HGNC:4195, HGNC:4922, HGNC:4923, HGNC:4925, HGNC:4570, HGNC:7216, HGNC:8905, HGNC:8906, HGNC:9114, HGNC:9115, HGNC:380, HGNC:381, HGNC:389, HGNC:4116

Subsystem: Alternate Carbon Metabolism